Citrate cycle (TCA cycle) in Sulfolobus islandicus (strain L.D.8.5 / Lassen #2)
Subsystem of Path2Models BMID000000140850, a genome-scale metabolic model of Sulfolobus islandicus (strain L.D.8.5 / Lassen #2). It holds 26 reactions and 49 genes.
The model assigns no subsystems; reactions are grouped by the KEGG pathway of their KEGG reaction, so a group may be only a fragment of its pathway. Arrows are two-way because the pipeline did not curate directions.

1. oxalosuccinate carboxy-lyase (2-oxoglutarate-forming), EC 1.1.1.41, 1.1.1.42, 4.1.1.-
   H(+) + oxalatosuccinate(3-) <-> CO(2) + 2-oxoglutarate  (intracellular)
   Genes: LD85_3130

2. 2-oxoglutarate:ferredoxin oxidoreductase (decarboxylating), EC 1.2.7.3
   2 H(+) + CO(2) + 2 reduced ferredoxin + succinyl-CoA(5-) <-> CoA + 2 oxidized ferredoxin + 2-oxoglutarate  (intracellular)
   Genes: LD85_2801 or LD85_2802 or LD85_1012 or LD85_1222 or LD85_3071

3. Isocitrate:NAD+ oxidoreductase (decarboxylating), EC 1.1.1.286, 1.1.1.41
   NAD(+) + isocitrate(3-) <-> NADH(2-) + CO(2) + 2-oxoglutarate  (intracellular)
   Genes: LD85_3130

4. R00621, EC 1.2.4.2
   2 H(+) + 2-oxoglutarate + Thiamine diphosphate <-> CO(2) + 3-Carboxy-1-hydroxypropyl-ThPP  (intracellular)
   Genes: LD85_1012 or LD85_1222 or LD85_2801 or LD85_2802 or LD85_3071

5. R03316, EC 1.2.4.2
   [Dihydrolipoyllysine-residue succinyltransferase] S-succinyldihydrolipoyllysine + Thiamine diphosphate <-> 3-Carboxy-1-hydroxypropyl-ThPP + Enzyme N6-(lipoyl)lysine  (intracellular)
   Genes: LD85_1012 or LD85_1222 or LD85_2801 or LD85_2802 or LD85_3071

6. R03270, EC 1.2.4.1
   H(+) + [Dihydrolipoyllysine-residue acetyltransferase] S-acetyldihydrolipoyllysine + Thiamine diphosphate <-> 2-Hydroxyethyl-ThPP + Enzyme N6-(lipoyl)lysine  (intracellular)
   Genes: LD85_1009 or LD85_1010 or LD85_2851 or LD85_2852 or LD85_1007 or LD85_1012 or LD85_1222 or LD85_3071 or LD85_0350 or LD85_0351 or LD85_0352 or LD85_0383 or LD85_0384 or LD85_0385 or LD85_0386 or LD85_2876 or LD85_2877 or LD85_2878 or LD85_2879

7. pyruvate:thiamin diphosphate acetaldehydetransferase (decarboxylating), EC 1.2.4.1, 2.2.1.6, 4.1.1.1
   H(+) + H(+) + pyruvate + Thiamine diphosphate <-> CO(2) + 2-Hydroxyethyl-ThPP  (intracellular)
   Genes: LD85_1009 or LD85_1010 or LD85_2851 or LD85_2852 or LD85_0417 or LD85_1761 or LD85_2417 or LD85_1007 or LD85_1012 or LD85_1222 or LD85_3071 or LD85_0350 or LD85_0351 or LD85_0352 or LD85_0383 or LD85_0384 or LD85_0385 or LD85_0386 or LD85_2876 or LD85_2877 or LD85_2878 or LD85_2879 or MetaCyc_GHS5_2851_MONOMER

8. GTP:oxaloacetate carboxy-lyase (adding GTP;phosphoenolpyruvate-forming), EC 4.1.1.32
   H(+) + oxaloacetate + GTP <-> CO(2) + GDP(2-) + phosphoenolpyruvate  (intracellular)
   Genes: LD85_0424 or LD85_0069 or MetaCyc_GHS5_421_MONOMER

9. ITP:oxaloacetate carboxy-lyase (adding ITP; phosphoenolpyruvate-forming), EC 4.1.1.32, 4.1.1.49
   H(+) + CO(2) + phosphoenolpyruvate + IDP <-> ITP(3-) + oxaloacetate  (intracellular)
   Genes: LD85_0424 or LD85_0069

10. Succinate:CoA ligase (IDP-forming), EC 6.2.1.4
   H(+) + phosphate + IDP + succinyl-CoA(5-) <-> CoA + succinate(2-) + ITP(3-)  (intracellular)
   Genes: LD85_0280 or LD85_0281

11. Succinate:CoA ligase (ADP-forming), EC 6.2.1.4, 6.2.1.5
   ADP + phosphate + succinyl-CoA(5-) <-> CoA + succinate(2-) + ATP  (intracellular)
   Genes: LD85_0280 or LD85_0281

12. Succinate:CoA ligase (GDP-forming), EC 6.2.1.4
   H(+) + CoA + succinate(2-) + GTP <-> GDP(2-) + phosphate + succinyl-CoA(5-)  (intracellular)
   Genes: LD85_0280 or LD85_0281

13. succinyl-CoA:enzyme N6-(dihydrolipoyl)lysine S-succinyltransferase, EC 2.3.1.61
   dihydrolipoylprotein + succinyl-CoA(5-) <-> CoA + [Dihydrolipoyllysine-residue succinyltransferase] S-succinyldihydrolipoyllysine  (intracellular)
   Genes: LD85_1012 or LD85_1222 or LD85_2801 or LD85_2802 or LD85_3071

14. Succinate:ubiquinone oxidoreductase, EC 1.3.5.1
   succinate(2-) + Ubiquinone <-> Ubiquinol + fumarate(2-)  (intracellular)
   Genes: LD85_0159 or LD85_0160 or LD85_0161

15. (S)-malate hydro-lyase (fumarate-forming), EC 4.2.1.2
   H2O + fumarate(2-) <-> (S)-malate  (intracellular)
   Genes: LD85_1263 or MetaCyc_GHS5_1236_MONOMER

16. (S)-malate:NAD+ oxidoreductase, EC 1.1.1.299, 1.1.1.37, 1.1.1.38
   H(+) + NADH(2-) + oxaloacetate <-> NAD(+) + (S)-malate  (intracellular)
   Genes: LD85_3051

17. enzyme N6-(dihydrolipoyl)lysine:NAD+ oxidoreductase, EC 1.8.1.4
   H(+) + NADH(2-) + Enzyme N6-(lipoyl)lysine <-> dihydrolipoylprotein + NAD(+)  (intracellular)
   Genes: LD85_1012 or LD85_1222 or LD85_3071 or LD85_2801 or LD85_2802 or LD85_1007 or LD85_1009 or LD85_1010 or LD85_2851 or LD85_2852 or LD85_0350 or LD85_0351 or LD85_0352 or LD85_0383 or LD85_0384 or LD85_0385 or LD85_0386 or LD85_2876 or LD85_2877 or LD85_2878 or LD85_2879

18. acetyl-CoA:enzyme N6-(dihydrolipoyl)lysine S-acetyltransferase, EC 2.3.1.12
   dihydrolipoylprotein + acetyl-CoA(4-) <-> CoA + [Dihydrolipoyllysine-residue acetyltransferase] S-acetyldihydrolipoyllysine  (intracellular)
   Genes: LD85_1007 or LD85_1009 or LD85_1010 or LD85_1012 or LD85_1222 or LD85_2851 or LD85_2852 or LD85_3071 or LD85_0350 or LD85_0351 or LD85_0352 or LD85_0383 or LD85_0384 or LD85_0385 or LD85_0386 or LD85_2876 or LD85_2877 or LD85_2878 or LD85_2879

19. acetyl-CoA:oxaloacetate C-acetyltransferase (thioester-hydrolysing), EC 2.3.3.1, 2.3.3.3, 4.1.3.7
   H2O + acetyl-CoA(4-) + oxaloacetate <-> H(+) + CoA + citrate  (intracellular)
   Genes: LD85_3047 or LD85_0485 or MetaCyc_GHS5_3045_MONOMER

20. citrate hydro-lyase (cis-aconitate-forming), EC 4.2.1.3, 4.2.1.4
   H2O + cis-aconitate(3-) <-> citrate  (intracellular)
   Genes: LD85_1248 or MetaCyc_GHS5_1221_MONOMER

21. acetyl-CoA:oxaloacetate C-acetyltransferase [(pro-S)-carboxymethyl-forming, ADP-phosphorylating], EC 2.3.3.8, 4.1.3.6
   CoA + citrate + ATP <-> acetyl-CoA(4-) + oxaloacetate + ADP + phosphate  (intracellular)
   Genes: LD85_3047 or LD85_0485 or MetaCyc_GHS5_281_MONOMER

22. pyruvate:ferredoxin 2-oxidoreductase (CoA-acetylating), EC 1.2.7.-, 1.2.7.1
   H(+) + CO(2) + reduced ferredoxin + acetyl-CoA(4-) <-> CoA + oxidized ferredoxin + pyruvate  (intracellular)
   Genes: LD85_0350 or LD85_0351 or LD85_0352 or LD85_0383 or LD85_0384 or LD85_0385 or LD85_0386 or LD85_2876 or LD85_2877 or LD85_2878 or LD85_2879 or LD85_1007 or LD85_1009 or LD85_1010 or LD85_1012 or LD85_1222 or LD85_2851 or LD85_2852 or LD85_3071 or MetaCyc_GHS5_383_MONOMER or MetaCyc_GHS5_384_MONOMER or MetaCyc_GHS5_656_MONOMER or MetaCyc_GHS5_2801_MONOMER or MetaCyc_GHS5_2875_MONOMER or MetaCyc_GHS5_2876_MONOMER

23. Pyruvate:carbon-dioxide ligase (ADP-forming), EC 6.4.1.1
   pyruvate + ATP + bicarbonate <-> H(+) + oxaloacetate + ADP + phosphate  (intracellular)

24. ATP:oxaloacetate carboxy-lyase (transphosphorylating;phosphoenolpyruvate-forming), EC 4.1.1.49
   CO(2) + ADP + phosphoenolpyruvate <-> ATP + oxaloacetate  (intracellular)
   Genes: LD85_0069 or LD85_0424

25. Isocitrate:NADP+ oxidoreductase, EC 1.1.1.42
   H(+) + oxalatosuccinate(3-) + NADPH <-> NADP(+) + isocitrate(3-)  (intracellular)
   Genes: LD85_3130

26. isocitrate hydro-lyase (cis-aconitate-forming), EC 4.2.1.3
   H2O + cis-aconitate(3-) <-> isocitrate(3-)  (intracellular)
   Genes: LD85_1248